One carbon pool by folate in Treponema brennaborense (strain DSM 12168 / CIP 105900 / DD5/3)
Subsystem of Path2Models BMID000000140286, a genome-scale metabolic model of Treponema brennaborense (strain DSM 12168 / CIP 105900 / DD5/3). It holds 20 reactions and 19 genes.
The model assigns no subsystems; reactions are grouped by the KEGG pathway of their KEGG reaction, so a group may be only a fragment of its pathway. Arrows are two-way because the pipeline did not curate directions.

- H(+) + (6R)-5,10-methylenetetrahydrofolate + dUMP + NADPH <-> dTMP + NADP(+) + (6S)-5,6,7,8-tetrahydrofolate in the intracellular. 5,10-methylenetetrahydrofolate,NADPH:dUMP C-methyltransferase (EC 2.1.1.148), encoded by Trebr_0483 or MetaCyc_GHVD_490_MONOMER. KEGG R06613.
- (6R)-5,10-methylenetetrahydrofolate + dUMP <-> dTMP + dihydrofolate(2-) in the intracellular. 5,10-Methylenetetrahydrofolate:dUMP C-methyltransferase (EC 2.1.1.45), no gene assigned. KEGG R02101.
- H(+) + dihydrofolate(2-) + NADPH <-> NADP(+) + (6S)-5,6,7,8-tetrahydrofolate in the intracellular. 5,6,7,8-tetrahydrofolate:NADP+ oxidoreductase (EC 1.5.1.3), no gene assigned. KEGG R00939.
- H(+) + (6R)-5,10-methylenetetrahydrofolate + NADPH <-> 5-methyltetrahydrofolate(2-) + NADP(+) in the intracellular. 5-methyltetrahydrofolate:NADP+ oxidoreductase (EC 1.5.1.20, 1.7.99.5), encoded by Trebr_1244. KEGG R01224.
- L-methionine zwitterion + (6S)-5,6,7,8-tetrahydrofolate <-> homocysteine zwitterion + 5-methyltetrahydrofolate(2-) in the intracellular. 5-Methyltetrahydrofolate:L-homocysteine S-methyltransferase (EC 2.1.1.13, 2.1.1.14), encoded by Trebr_2466 or Trebr_1243 or MetaCyc_GHVD_2525_MONOMER. KEGG R00946.
- H(+) + NADH(2-) + (6R)-5,10-methylenetetrahydrofolate <-> 5-methyltetrahydrofolate(2-) + NAD(+) in the intracellular. 5-methyltetrahydrofolate:NAD+ oxidoreductase (EC 1.5.1.20), encoded by Trebr_1244 or MetaCyc_GHVD_1269_MONOMER. KEGG R07168.
- 2 H(+) + 2 reduced ferredoxin + (6R)-5,10-methylenetetrahydrofolate <-> 2 oxidized ferredoxin + 5-methyltetrahydrofolate(2-) in the intracellular. 5-methyltetrahydrofolate:ferredoxin oxidoreductase (EC 1.5.7.1), encoded by Trebr_1244. KEGG R01217.
- H(+) + 5-methyltetrahydrofolate(2-) + dimethyl sulfide <-> trimethylsulfonium + (6S)-5,6,7,8-tetrahydrofolate in the intracellular. Trimethylsulfonium:tetrahydrofolate N-methyltransferase (EC 2.1.1.19), no gene assigned. KEGG R02573.
- 10-formyltetrahydrofolate(2-) + 5-amino-1-(5-phospho-D-ribosyl)imidazole-4-carboxamide(2-) <-> 5-formamido-1-(5-phospho-D-ribosyl)imidazole-4-carboxamide(2-) + (6S)-5,6,7,8-tetrahydrofolate in the intracellular. 10-Formyltetrahydrofolate:5'-phosphoribosyl-5-amino-4-imidazolecarboxamide formyltransferase (EC 2.1.2.3), encoded by Trebr_0549 or MetaCyc_GHVD_562_MONOMER. KEGG R04560.
- (6R)-5,10-methylenetetrahydrofolate + H2O + glycine <-> L-serine + (6S)-5,6,7,8-tetrahydrofolate in the intracellular. 5,10-Methylenetetrahydrofolate:glycine hydroxymethyltransferase (EC 2.1.2.1), encoded by Trebr_0839 or MetaCyc_GHVD_178_MONOMER or MetaCyc_GHVD_855_MONOMER. KEGG R00945.
- H2O + 10-formyltetrahydrofolate(2-) <-> H(+) + formate + (6S)-5,6,7,8-tetrahydrofolate in the intracellular. 10-Formyltetrahydrofolate amidohydrolase (EC 3.5.1.10), encoded by Trebr_0708 or MetaCyc_GHVD_721_MONOMER. KEGG R00944.
- ATP + formate + (6S)-5,6,7,8-tetrahydrofolate <-> 10-formyltetrahydrofolate(2-) + ADP + phosphate in the intracellular. Formate:tetrahydrofolate ligase (ADP-forming) (EC 3.5.4.9, 6.3.4.3), encoded by Trebr_0549 or MetaCyc_GHVD_639_MONOMER. KEGG R00943.
- H2O + (6R)-5,10-methenyltetrahydrofolate <-> H(+) + 10-formyltetrahydrofolate(2-) in the intracellular. 5,10-Methenyltetrahydrofolate 5-hydrolase (decyclizing) (EC 3.5.4.9, 6.3.4.3), encoded by Trebr_0626 or MetaCyc_GHVD_639_MONOMER. KEGG R01655.
- (6S)-5,6,7,8-tetrahydrofolate + N-formylmethionyl-tRNA(fMet) <-> 10-formyltetrahydrofolate(2-) + Met-tRNA(Met) in the intracellular. 10-Formyltetrahydrofolate:L-methionyl-tRNA N-formyltransferase (EC 2.1.2.9), encoded by Trebr_2192. KEGG R03940.
- H(+) + N(2)-formyl-N(1)-(5-phospho-D-ribosyl)glycinamide(2-) + (6S)-5,6,7,8-tetrahydrofolate <-> 10-formyltetrahydrofolate(2-) + N(1)-(5-phospho-D-ribosyl)glycinamide(1-) in the intracellular. 10-Formyltetrahydrofolate:5'-phosphoribosylglycinamide formyltransferase (EC 2.1.2.2), encoded by Trebr_0549 or MetaCyc_GHVD_669_MONOMER. KEGG R04325.
- D-alanine zwitterion + (6R)-5,10-methylenetetrahydrofolate + H2O <-> 2-methylserine zwitterion + (6S)-5,6,7,8-tetrahydrofolate in the intracellular. 5,10-Methylenetetrahydrofolate:D-alanine 2-hydroxymethyltransferase (EC 2.1.2.7), encoded by Trebr_0839. KEGG R01225.
- NH4(+) + dihydrolipoylprotein + (6R)-5,10-methylenetetrahydrofolate <-> (6S)-5,6,7,8-tetrahydrofolate + S(8)-aminomethyldihydrolipoylprotein in the intracellular. S-aminomethyldihydrolipoylprotein:(6S)-tetrahydrofolate aminomethyltransferase (ammonia-forming) (EC 2.1.2.10), encoded by Trebr_0839. KEGG R04125.
- (6R)-5,10-methylenetetrahydrofolate + NAD(+) <-> NADH(2-) + (6R)-5,10-methenyltetrahydrofolate in the intracellular. 5,10-methylenetetrahydrofolate:NAD+ oxidoreductase (EC 1.5.1.15, 1.5.1.5), encoded by Trebr_0626 or MetaCyc_GHVD_639_MONOMER. KEGG R01218.
- (6R)-5,10-methylenetetrahydrofolate + NADP(+) <-> (6R)-5,10-methenyltetrahydrofolate + NADPH in the intracellular. 5,10-methylenetetrahydrofolate:NADP+ oxidoreductase (EC 1.5.1.5), encoded by Trebr_0626 or MetaCyc_GHVD_639_MONOMER. KEGG R01220.
- H(+) + ATP + 5-Formyltetrahydrofolate <-> H(+) + (6R)-5,10-methenyltetrahydrofolate + ADP + phosphate in the intracellular. 5-Formyltetrahydrofolate cyclo-ligase (ADP-forming) (EC 6.3.3.2), encoded by Trebr_0776. KEGG R02301.

Genes: Trebr_0549, MetaCyc_GHVD_562_MONOMER, Trebr_0483, MetaCyc_GHVD_490_MONOMER, Trebr_0839, MetaCyc_GHVD_178_MONOMER, MetaCyc_GHVD_855_MONOMER, Trebr_2466, Trebr_1243, MetaCyc_GHVD_2525_MONOMER, Trebr_0708, MetaCyc_GHVD_721_MONOMER, Trebr_1244, MetaCyc_GHVD_1269_MONOMER, Trebr_0626, MetaCyc_GHVD_639_MONOMER, Trebr_0776, Trebr_2192, MetaCyc_GHVD_669_MONOMER